Pathway: Nitrogen metabolism - Devosia sp. I507
KEGG pathway dei00910
Organism: Devosia sp. I507 (Prokaryotes > Bacteria > Alphaproteobacteria > Devosia)
Genes are placed on KEGG's reference pathway by orthology. The organism may not use every step.
Class: Metabolism > Energy metabolism

## Assimilatory nitrate reduction, nitrate => ammonia (module M00531, complete in this genome)
1) Nitrate <=> Nitrite. Nitrite + Acceptor + H2O <=> Nitrate + Reduced acceptor (R00798, EC 1.7.99.-). Catalysed by nitrate reductase (cytochrome): C4375_00535.
2) Nitrite => Ammonia. Ammonia + 3 NAD+ + 2 H2O <=> Nitrite + 3 NADH + 3 H+ (R00787, EC 1.7.1.4). Catalysed by nitrite reductase [NAD(P)H] small subunit: nirD (C4375_01580); nitrite reductase [NAD(P)H] large subunit: C4375_01575. Alternatively: Ammonia + 3 NADP+ + 2 H2O <=> Nitrite + 3 NADPH + 3 H+ (R00789, EC 1.7.1.4). Catalysed by nitrite reductase [NAD(P)H] small subunit: nirD; nitrite reductase [NAD(P)H] large subunit: C4375_01575.

## Further reactions
Nitrite => Nitric oxide. Nitric oxide + H2O + Ferricytochrome c <=> Nitrite + Ferrocytochrome c + H+ (R00783, EC 1.7.2.1). Catalysed by nitrite reductase (NO-forming): nirK (C4375_00345).
Nitrite => Nitric oxide. Nitric oxide + H2O + Oxidized azurin <=> Nitrite + Reduced azurin + H+ (R00785, EC 1.7.2.1). Catalysed by nitrite reductase (NO-forming): nirK.
Nitrate => Nitrite. 2 Ferrocytochrome + Nitrate <=> 2 Ferricytochrome + Nitrite + H2O (R03071, EC 1.9.6.1). Catalysed by nitrate reductase (cytochrome): C4375_00535.
Ammonia => L-Glutamine. ATP + L-Glutamate + Ammonia <=> ADP + Orthophosphate + L-Glutamine (R00253, EC 6.3.1.2). Catalysed by glutamine synthetase: C4375_12445, glnA (C4375_18285).
L-Glutamate <=> Ammonia. L-Glutamate + NAD+ + H2O <=> 2-Oxoglutarate + Ammonia + NADH + H+ (R00243, EC 1.4.1.2). Catalysed by glutamate dehydrogenase: C4375_00965.
L-Glutamate <=> Ammonia. L-Glutamate + NADP+ + H2O <=> 2-Oxoglutarate + Ammonia + NADPH + H+ (R00248, EC 1.4.1.13). Catalysed by glutamate synthase (NADPH) large chain: C4375_09965; glutamate synthase (NADPH) small chain: gltD (C4375_09955).
L-Glutamine => L-Glutamate. 2 L-Glutamate + NADP+ <=> L-Glutamine + 2-Oxoglutarate + NADPH + H+ (R00114, EC 1.4.1.13). Catalysed by glutamate synthase (NADPH) large chain: C4375_09965; glutamate synthase (NADPH) small chain: gltD.
CO2 => HCO3-. HCO3- + H+ <=> CO2 + H2O (R10092, EC 4.2.1.1). Catalysed by carbonic anhydrase: C4375_08255; carbonic anhydrase: C4375_14285.

## Other genes on the map
C4375_01570: MFS transporter [K02575]
C4375_01555: nitrate ABC transporter substrate-binding protein [K15576]
C4375_01560: nitrate ABC transporter permease [K15577]
C4375_01565: nitrate/sulfonate/bicarbonate ABC transporter ATP-binding protein [K15578; EC 7.3.2.4]

## Modules complete in this genome
Assimilatory nitrate reduction, nitrate => ammonia (M00531)
